HOT1A3_DRAM_gapfill_model_SEED_model (wosnat/HOT1A3-model): Chloroalkane and chloroalkene degradation
Organism: an organism or community that the file does not name
6 reactions and 4 genes.
The model file names no subsystems; reactions are grouped by the subsystem or pathway that their identifiers have in BiGG, VMH, KEGG or MetaCyc, so a group may be only a fragment of its pathway.

1. cis-1,3-Dichloropropene chlorohydrolase, EC 3.8.1.5
   H2O + cis-1,3-Dichloropropene ⇌ H+ + Cl- + cis-3-Chloro-2-propene-1-ol  (cytosol_0)
   Genes: ACZ81_RS08645

2. 1,2-Dichloroethane halidohydrolase, EC 3.8.1.5
   H2O + Dutch liquid ⇌ H+ + Cl- + 2-Chloroethanol  (cytosol_0)
   Genes: ACZ81_RS08645

3. trans-1,3-Dichloropropene chlorohydrolase, EC 3.8.1.5
   H2O + trans-1,3-Dichloropropene ⇌ H+ + Cl- + trans-3-Chloro-2-propene-1-ol  (cytosol_0)
   Genes: ACZ81_RS08645

4. trans-3-Chloro-2-propene-1-ol:NAD+ oxidoreductase, EC 1.1.1.1
   NAD + trans-3-Chloro-2-propene-1-ol ⇌ NADH + H+ + 3-Chloroallyl aldehyde  (cytosol_0)
   Genes: ACZ81_RS15075

5. 2 chloroethanol cytochrome c oxidoreductase, EC 1.1.2.8
   Pyrroloquinoline-quinone + 2-Chloroethanol ⇌ PQQH2 + 2-Chloroethanal  (cytosol_0)
   Genes: ACZ81_RS15895 or ACZ81_RS05725

6. cis-3-Chloro-2-propene-1-ol:NAD+ oxidoreductase, EC 1.1.1.1
   NAD + cis-3-Chloro-2-propene-1-ol ⇌ NADH + H+ + cis-3-Chloroallyl aldehyde  (cytosol_0)
   Genes: ACZ81_RS15075

Genes: ACZ81_RS15895, ACZ81_RS05725, ACZ81_RS08645, ACZ81_RS15075